AGORA2 Salmonella enterica subsp enterica serovar Virchow str SL491: Fatty acid biosynthesis
Organism: Salmonella enterica subsp enterica serovar Virchow str SL491
3 reactions and 2 genes.

- 3-Hydroxy-OPC4-CoA + NAD+ <-> 3-Oxo-OPC4-CoA + H+ + NADH in the cytosol. 3-Hydroxy-OPC4-CoA :NAD+ Oxidoreductase, encoded by SEV_RS04440 or SEV_RS12520.
- 3-Hydroxy-OPC6-CoA + NAD+ <-> 3-Oxo-OPC6-CoA + H+ + NADH in the cytosol. 3-Hydroxy-OPC6-CoA:NAD+ Oxidoreductase, encoded by SEV_RS12520 or SEV_RS04440.
- 3-Hydroxy-OPC8-CoA + NAD+ <-> 3-Oxo-OPC8-CoA + H+ + NADH in the cytosol. 3-Hydroxy-OPC8-CoA:NAD+ Oxidoreductase, encoded by SEV_RS12520 or SEV_RS04440.

Genes: SEV_RS04440, SEV_RS12520